# Biosynthesis of amino acids - Desulfurella acetivorans
KEGG pathway dav01230
Organism: Desulfurella acetivorans (Prokaryotes > Bacteria > Campylobacterota > Desulfurella)
Derived from the reference map by orthology, which does not show that the pathway is active here.
Class: Pathway map

This map presents a modular architecture of the biosynthesis pathways of twenty amino acids, which may be viewed as consisting of the core part and its extensions. The core part is the KEGG module for conversion of three-carbon compounds from glyceraldehyde-3P to pyruvate, together with the pathways around serine and glycine. This KEGG module is the most conserved one in the KEGG MODULE database and is found in almost all the completely sequenced genomes. The extensions are the pathways containing the reaction modules RM001, RM033, RM032, and RM002 for biosynthesis of branched-chain amino acids (left) and basic amino acids (bottom), and the pathways for biosynthesis of histidine and aromatic amino acids (top right). It is interesting to note that the so-called essential amino acids that cannot be synthesized in human and other organisms generally appear in these extensions. Furthermore, the bottom extension of basic amino acids appears to be most divergent containing multiple pathways for lysine biosynthesis and multiple gene sets for arginine biosynthesis.

Valine/isoleucine biosynthesis, pyruvate => valine / 2-oxobutanoate => isoleucine (module M00019, complete in this genome)
1. Pyruvate => (S)-2-Acetolactate. (S)-2-Acetolactate + CO2 <=> 2 Pyruvate (R00226, EC 2.2.1.6). Catalysed by acetolactate synthase I/II/III large subunit: DESACE_01410; acetolactate synthase I/III small subunit: DESACE_01405.
2. (S)-2-Acetolactate <=> 3-Hydroxy-3-methyl-2-oxobutanoic acid (R05071, EC 1.1.1.86). Catalysed by ketol-acid reductoisomerase: DESACE_01400.
3. 3-Hydroxy-3-methyl-2-oxobutanoic acid => (R)-2,3-Dihydroxy-3-methylbutanoate. (R)-2,3-Dihydroxy-3-methylbutanoate + NADP+ <=> 3-Hydroxy-3-methyl-2-oxobutanoic acid + NADPH + H+ (R04440, EC 1.1.1.86). Catalysed by ketol-acid reductoisomerase: DESACE_01400.
- Alternative to steps 2-3: (S)-2-Acetolactate => (R)-2,3-Dihydroxy-3-methylbutanoate. (R)-2,3-Dihydroxy-3-methylbutanoate + NADP+ <=> (S)-2-Acetolactate + NADPH + H+ (R04439, EC 1.1.1.86). Catalysed by ketol-acid reductoisomerase: DESACE_01400.
4. (R)-2,3-Dihydroxy-3-methylbutanoate => 3-Methyl-2-oxobutanoic acid. (R)-2,3-Dihydroxy-3-methylbutanoate <=> 3-Methyl-2-oxobutanoic acid + H2O (R04441, EC 4.2.1.9). Catalysed by dihydroxy-acid dehydratase: DESACE_08830.
5. 3-Methyl-2-oxobutanoic acid <=> L-Valine. L-Valine + 2-Oxoglutarate <=> 3-Methyl-2-oxobutanoic acid + L-Glutamate (R01214, EC 2.6.1.42). Catalysed by branched-chain amino acid aminotransferase: DESACE_04830.
6. New starting compound: 2-Oxobutanoate => (S)-2-Aceto-2-hydroxybutanoate. Pyruvate + 2-Oxobutanoate <=> (S)-2-Aceto-2-hydroxybutanoate + CO2 (R08648, EC 2.2.1.6). Catalysed by acetolactate synthase I/II/III large subunit: DESACE_01410; acetolactate synthase I/III small subunit: DESACE_01405.
7. (S)-2-Aceto-2-hydroxybutanoate <=> (R)-3-Hydroxy-3-methyl-2-oxopentanoate (R05069, EC 1.1.1.86). Catalysed by ketol-acid reductoisomerase: DESACE_01400.
8. (R)-3-Hydroxy-3-methyl-2-oxopentanoate => (R)-2,3-Dihydroxy-3-methylpentanoate. (R)-2,3-Dihydroxy-3-methylpentanoate + NADP+ <=> (R)-3-Hydroxy-3-methyl-2-oxopentanoate + NADPH + H+ (R05068, EC 1.1.1.86). Catalysed by ketol-acid reductoisomerase: DESACE_01400.
9. (R)-2,3-Dihydroxy-3-methylpentanoate => (S)-3-Methyl-2-oxopentanoic acid. (R)-2,3-Dihydroxy-3-methylpentanoate <=> (S)-3-Methyl-2-oxopentanoic acid + H2O (R05070, EC 4.2.1.9). Catalysed by dihydroxy-acid dehydratase: DESACE_08830.
10. (S)-3-Methyl-2-oxopentanoic acid <=> L-Isoleucine. L-Isoleucine + 2-Oxoglutarate <=> (S)-3-Methyl-2-oxopentanoic acid + L-Glutamate (R02199, EC 2.6.1.42). Catalysed by branched-chain amino acid aminotransferase: DESACE_04830.

Lysine biosynthesis, DAP aminotransferase pathway, aspartate => lysine (module M00527, complete in this genome)
1. L-Aspartate => 4-Phospho-L-aspartate. ATP + L-Aspartate <=> ADP + 4-Phospho-L-aspartate (R00480, EC 2.7.2.4). Catalysed by aspartate kinase: DESACE_05860.
2. 4-Phospho-L-aspartate => L-Aspartate 4-semialdehyde. L-Aspartate 4-semialdehyde + Orthophosphate + NADP+ <=> 4-Phospho-L-aspartate + NADPH + H+ (R02291, EC 1.2.1.11). Catalysed by aspartate-semialdehyde dehydrogenase: DESACE_08660.
3. L-Aspartate 4-semialdehyde => (2S,4S)-4-Hydroxy-2,3,4,5-tetrahydrodipicolinate. L-Aspartate 4-semialdehyde + Pyruvate <=> (2S,4S)-4-Hydroxy-2,3,4,5-tetrahydrodipicolinate + H2O (R10147, EC 4.3.3.7). Catalysed by 4-hydroxy-tetrahydrodipicolinate synthase: DESACE_00120.
4. (2S,4S)-4-Hydroxy-2,3,4,5-tetrahydrodipicolinate => 2,3,4,5-Tetrahydrodipicolinate. 2,3,4,5-Tetrahydrodipicolinate + NAD+ + H2O <=> (2S,4S)-4-Hydroxy-2,3,4,5-tetrahydrodipicolinate + NADH + H+ (R04198, EC 1.17.1.8). Catalysed by 4-hydroxy-tetrahydrodipicolinate reductase: DESACE_00125. Alternatively: 2,3,4,5-Tetrahydrodipicolinate + NADP+ + H2O <=> (2S,4S)-4-Hydroxy-2,3,4,5-tetrahydrodipicolinate + NADPH + H+ (R04199, EC 1.17.1.8). Catalysed by 4-hydroxy-tetrahydrodipicolinate reductase: DESACE_00125.
5. 2,3,4,5-Tetrahydrodipicolinate => LL-2,6-Diaminoheptanedioate. LL-2,6-Diaminoheptanedioate + 2-Oxoglutarate <=> 2,3,4,5-Tetrahydrodipicolinate + L-Glutamate + H2O (R07613, EC 2.6.1.83). Catalysed by LL-diaminopimelate aminotransferase: DESACE_06110.
6. LL-2,6-Diaminoheptanedioate <=> meso-2,6-Diaminoheptanedioate (R02735, EC 5.1.1.7). Catalysed by diaminopimelate epimerase: DESACE_00115.
7. meso-2,6-Diaminoheptanedioate => L-Lysine. meso-2,6-Diaminoheptanedioate <=> L-Lysine + CO2 (R00451, EC 4.1.1.20). Catalysed by diaminopimelate decarboxylase: DESACE_00110.

Tryptophan biosynthesis, chorismate => tryptophan (module M00023, complete in this genome)
1. Chorismate => Anthranilate. Chorismate + Ammonia <=> Anthranilate + Pyruvate + H2O (R00985, EC 4.1.3.27). Catalysed by anthranilate synthase component I: DESACE_08115; anthranilate synthase component II: DESACE_08110. Alternatively: Chorismate + L-Glutamine <=> Anthranilate + Pyruvate + L-Glutamate (R00986, EC 4.1.3.27). Catalysed by anthranilate synthase component I: DESACE_08115; anthranilate synthase component II: DESACE_08110.
2. Anthranilate => N-(5-Phospho-D-ribosyl)anthranilate. N-(5-Phospho-D-ribosyl)anthranilate + Diphosphate <=> Anthranilate + 5-Phospho-alpha-D-ribose 1-diphosphate (R01073, EC 2.4.2.18). Catalysed by anthranilate phosphoribosyltransferase: DESACE_08105.
3. N-(5-Phospho-D-ribosyl)anthranilate <=> 1-(2-Carboxyphenylamino)-1-deoxy-D-ribulose 5-phosphate (R03509, EC 5.3.1.24). Catalysed by phosphoribosylanthranilate isomerase: DESACE_08095.
4. 1-(2-Carboxyphenylamino)-1-deoxy-D-ribulose 5-phosphate => Indoleglycerol phosphate. 1-(2-Carboxyphenylamino)-1-deoxy-D-ribulose 5-phosphate <=> Indoleglycerol phosphate + CO2 + H2O (R03508, EC 4.1.1.48). Catalysed by indole-3-glycerol phosphate synthase: DESACE_03250, DESACE_08100.
5. Indoleglycerol phosphate => L-Tryptophan. L-Serine + Indoleglycerol phosphate <=> L-Tryptophan + D-Glyceraldehyde 3-phosphate + H2O (R02722, EC 4.2.1.20). Catalysed by tryptophan synthase alpha chain: DESACE_08085; tryptophan synthase beta chain: DESACE_08090; tryptophan synthase beta chain: DESACE_02280.

Glycolysis, core module involving three-carbon compounds (module M00002, complete in this genome)
1. Glycerone phosphate <=> D-Glyceraldehyde 3-phosphate. D-Glyceraldehyde 3-phosphate <=> Glycerone phosphate (R01015, EC 5.3.1.1). Catalysed by triosephosphate isomerase (TIM): tpiA (DESACE_00895).
2. D-Glyceraldehyde 3-phosphate <=> 3-Phospho-D-glyceroyl phosphate. D-Glyceraldehyde 3-phosphate + Orthophosphate + NAD+ <=> 3-Phospho-D-glyceroyl phosphate + NADH + H+ (R01061, EC 1.2.1.12). Catalysed by glyceraldehyde 3-phosphate dehydrogenase (phosphorylating): gapA (DESACE_00905).
3. 3-Phospho-D-glyceroyl phosphate <=> 3-Phospho-D-glycerate. ATP + 3-Phospho-D-glycerate <=> ADP + 3-Phospho-D-glyceroyl phosphate (R01512, EC 2.7.2.3). Catalysed by phosphoglycerate kinase: pgk (DESACE_00900).
4. 3-Phospho-D-glycerate <=> 2-Phospho-D-glycerate. 2-Phospho-D-glycerate <=> 3-Phospho-D-glycerate (R01518, EC 5.4.2.11, 5.4.2.12). Catalysed by 2,3-bisphosphoglycerate-dependent phosphoglycerate mutase: DESACE_05590; 2,3-bisphosphoglycerate-independent phosphoglycerate mutase: DESACE_00925.
5. 2-Phospho-D-glycerate <=> Phosphoenolpyruvate. 2-Phospho-D-glycerate <=> Phosphoenolpyruvate + H2O (R00658, EC 4.2.1.11). Catalysed by enolase 1/2/3: eno (DESACE_05350).
6. Phosphoenolpyruvate => Pyruvate. ATP + Pyruvate <=> ADP + Phosphoenolpyruvate (R00200, EC 2.7.1.40). Catalysed by pyruvate kinase: DESACE_04270.

Ornithine biosynthesis, glutamate => ornithine (module M00028, complete in this genome)
1. L-Glutamate => N-Acetyl-L-glutamate. Acetyl-CoA + L-Glutamate <=> CoA + N-Acetyl-L-glutamate (R00259, EC 2.3.1.1). Catalysed by amino-acid N-acetyltransferase: DESACE_03565; glutamate N-acetyltransferase / amino-acid N-acetyltransferase: DESACE_01630.
2. N-Acetyl-L-glutamate => N-Acetyl-L-glutamate 5-phosphate. ATP + N-Acetyl-L-glutamate <=> ADP + N-Acetyl-L-glutamate 5-phosphate (R02649, EC 2.7.2.8). Catalysed by acetylglutamate kinase: DESACE_07935.
3. N-Acetyl-L-glutamate 5-phosphate => N-Acetyl-L-glutamate 5-semialdehyde. N-Acetyl-L-glutamate 5-semialdehyde + Orthophosphate + NADP+ <=> N-Acetyl-L-glutamate 5-phosphate + NADPH + H+ (R03443, EC 1.2.1.38). Catalysed by N-acetyl-gamma-glutamyl-phosphate reductase: DESACE_01625.
4. N-Acetyl-L-glutamate 5-semialdehyde => N-Acetylornithine. N-Acetylornithine + 2-Oxoglutarate <=> N-Acetyl-L-glutamate 5-semialdehyde + L-Glutamate (R02283, EC 2.6.1.11). Catalysed by acetylornithine/N-succinyldiaminopimelate aminotransferase: DESACE_07355.
5. N-Acetylornithine => L-Ornithine. N-Acetylornithine + L-Glutamate <=> L-Ornithine + N-Acetyl-L-glutamate (R02282, EC 2.3.1.35). Catalysed by glutamate N-acetyltransferase / amino-acid N-acetyltransferase: DESACE_01630.

Pentose phosphate pathway, non-oxidative phase, fructose-6P => ribose-5P (module M00007, complete in this genome)
1. D-Fructose 6-phosphate + D-Glyceraldehyde 3-phosphate <=> D-Erythrose 4-phosphate + D-Xylulose 5-phosphate (R01067, EC 2.2.1.1). Catalysed by transketolase: DESACE_00055, DESACE_00060.
2. D-Erythrose 4-phosphate + D-Fructose 6-phosphate <=> Sedoheptulose 7-phosphate + D-Glyceraldehyde 3-phosphate. Sedoheptulose 7-phosphate + D-Glyceraldehyde 3-phosphate <=> D-Erythrose 4-phosphate + D-Fructose 6-phosphate (R08575, EC 2.2.1.2). Catalysed by transaldolase: DESACE_04170.
3. Sedoheptulose 7-phosphate + D-Glyceraldehyde 3-phosphate <=> D-Ribose 5-phosphate + D-Xylulose 5-phosphate (R01641, EC 2.2.1.1). Catalysed by transketolase: DESACE_00055, DESACE_00060.
4. D-Xylulose 5-phosphate <=> D-Ribulose 5-phosphate. D-Ribulose 5-phosphate <=> D-Xylulose 5-phosphate (R01529, EC 5.1.3.1). Catalysed by ribulose-phosphate 3-epimerase: DESACE_03705.
5. D-Ribulose 5-phosphate <=> D-Ribose 5-phosphate. D-Ribose 5-phosphate <=> D-Ribulose 5-phosphate (R01056, EC 5.3.1.6). Catalysed by ribose 5-phosphate isomerase B: DESACE_02925.

Citrate cycle, first carbon oxidation, oxaloacetate => 2-oxoglutarate (module M00010, complete in this genome)
1. Oxaloacetate + Acetyl-CoA => Citrate. Citrate + CoA <=> Acetyl-CoA + H2O + Oxaloacetate (R00351, EC 2.3.3.1). Catalysed by citrate synthase: DESACE_06860, DESACE_08345, DESACE_09325.
2. Citrate => Isocitrate. Citrate <=> cis-Aconitate + H2O (R01325, EC 4.2.1.3). Catalysed by aconitate hydratase: DESACE_00450, DESACE_03335. Then: Isocitrate <=> cis-Aconitate + H2O (R01900, EC 4.2.1.3). Catalysed by aconitate hydratase: DESACE_00450, DESACE_03335. Alternatively: Citrate <=> Isocitrate (R01324, EC 4.2.1.3). Catalysed by aconitate hydratase: DESACE_00450, DESACE_03335.
3. Isocitrate => 2-Oxoglutarate. Isocitrate + NADP+ <=> Oxalosuccinate + NADPH + H+ (R01899, EC 1.1.1.42). Catalysed by isocitrate dehydrogenase: DESACE_05245. Then: Oxalosuccinate <=> 2-Oxoglutarate + CO2 (R00268, EC 1.1.1.42). Catalysed by isocitrate dehydrogenase: DESACE_05245. Alternatively: Isocitrate + NADP+ <=> 2-Oxoglutarate + CO2 + NADPH + H+ (R00267, EC 1.1.1.42). Catalysed by isocitrate dehydrogenase: DESACE_05245.

Proline biosynthesis, glutamate => proline (module M00015, complete in this genome)
1. L-Glutamate => L-Glutamyl 5-phosphate. ATP + L-Glutamate <=> ADP + L-Glutamyl 5-phosphate (R00239, EC 2.7.2.11). Catalysed by glutamate 5-kinase: DESACE_07290.
2. L-Glutamyl 5-phosphate => L-Glutamate 5-semialdehyde. L-Glutamate 5-semialdehyde + Orthophosphate + NADP+ <=> L-Glutamyl 5-phosphate + NADPH + H+ (R03313, EC 1.2.1.41). Catalysed by glutamate-5-semialdehyde dehydrogenase: proA (DESACE_07295).
3. L-Glutamate 5-semialdehyde => (S)-1-Pyrroline-5-carboxylate. L-Glutamate 5-semialdehyde <=> (S)-1-Pyrroline-5-carboxylate + H2O (R03314). Non-enzymatic.
4. (S)-1-Pyrroline-5-carboxylate => L-Proline. L-Proline + NADP+ <=> (S)-1-Pyrroline-5-carboxylate + NADPH + H+ (R01251, EC 1.5.1.2). Catalysed by pyrroline-5-carboxylate reductase: DESACE_03785.

Arginine biosynthesis, ornithine => arginine (module M00844, complete in this genome)
1. Carbamoyl phosphate + L-Ornithine => L-Citrulline. Carbamoyl phosphate + L-Ornithine <=> Orthophosphate + L-Citrulline (R01398, EC 2.1.3.3). Catalysed by ornithine carbamoyltransferase: DESACE_03970.
2. L-Citrulline + L-Aspartate => N-(L-Arginino)succinate. ATP + L-Citrulline + L-Aspartate <=> AMP + Diphosphate + N-(L-Arginino)succinate (R01954, EC 6.3.4.5). Catalysed by argininosuccinate synthase: DESACE_03975.
3. N-(L-Arginino)succinate => L-Arginine + Fumarate. N-(L-Arginino)succinate <=> Fumarate + L-Arginine (R01086, EC 4.3.2.1). Catalysed by argininosuccinate lyase: DESACE_00540.

Cysteine biosynthesis, serine => cysteine (module M00021, complete in this genome)
1. L-Serine => O-Acetyl-L-serine. L-Serine + Acetyl-CoA <=> O-Acetyl-L-serine + CoA (R00586, EC 2.3.1.30). Catalysed by serine O-acetyltransferase: DESACE_04880.
2. O-Acetyl-L-serine + Hydrogen sulfide => L-Cysteine. O-Acetyl-L-serine + Hydrogen sulfide <=> L-Cysteine + Acetate (R00897, EC 2.5.1.47). Catalysed by cysteine synthase: DESACE_07340.

Histidine biosynthesis, PRPP => histidine (module M00026, partly present)
1. 5-Phospho-alpha-D-ribose 1-diphosphate => 1-(5-Phospho-D-ribosyl)-ATP. 1-(5-Phospho-D-ribosyl)-ATP + Diphosphate <=> ATP + 5-Phospho-alpha-D-ribose 1-diphosphate (R01071, EC 2.4.2.17). Catalysed by ATP phosphoribosyltransferase: DESACE_00415; ATP phosphoribosyltransferase regulatory subunit: DESACE_08005.
2. 1-(5-Phospho-D-ribosyl)-ATP => Phosphoribosyl-AMP. 1-(5-Phospho-D-ribosyl)-ATP + H2O <=> Phosphoribosyl-AMP + Diphosphate (R04035, EC 3.6.1.31). Catalysed by phosphoribosyl-AMP cyclohydrolase / phosphoribosyl-ATP pyrophosphohydrolase: DESACE_07345.
3. Phosphoribosyl-AMP => 5-(5-Phospho-D-ribosylaminoformimino)-1-(5-phosphoribosyl)-imidazole-4-carboxamide. Phosphoribosyl-AMP + H2O <=> 5-(5-Phospho-D-ribosylaminoformimino)-1-(5-phosphoribosyl)-imidazole-4-carboxamide (R04037, EC 3.5.4.19). Catalysed by phosphoribosyl-AMP cyclohydrolase / phosphoribosyl-ATP pyrophosphohydrolase: DESACE_07345.
4. 5-(5-Phospho-D-ribosylaminoformimino)-1-(5-phosphoribosyl)-imidazole-4-carboxamide <=> N-(5'-Phospho-D-1'-ribulosylformimino)-5-amino-1-(5''-phospho-D-ribosyl)-4-imidazolecarboxamide (R04640, EC 5.3.1.16). Catalysed by phosphoribosylformimino-5-aminoimidazole carboxamide ribotide isomerase: DESACE_02970.
5. N-(5'-Phospho-D-1'-ribulosylformimino)-5-amino-1-(5''-phospho-D-ribosyl)-4-imidazolecarboxamide => D-erythro-1-(Imidazol-4-yl)glycerol 3-phosphate. N-(5'-Phospho-D-1'-ribulosylformimino)-5-amino-1-(5''-phospho-D-ribosyl)-4-imidazolecarboxamide + L-Glutamine <=> D-erythro-1-(Imidazol-4-yl)glycerol 3-phosphate + 1-(5'-Phosphoribosyl)-5-amino-4-imidazolecarboxamide + L-Glutamate (R04558, EC 4.3.2.10). Catalysed by imidazole glycerol-phosphate synthase subunit HisF: DESACE_02960; imidazole glycerol-phosphate synthase subunit HisH: hisH (DESACE_02975).
6. D-erythro-1-(Imidazol-4-yl)glycerol 3-phosphate => 3-(Imidazol-4-yl)-2-oxopropyl phosphate. D-erythro-1-(Imidazol-4-yl)glycerol 3-phosphate <=> 3-(Imidazol-4-yl)-2-oxopropyl phosphate + H2O (R03457, EC 4.2.1.19). Catalysed by imidazoleglycerol-phosphate dehydratase: hisB (DESACE_08630).
7. 3-(Imidazol-4-yl)-2-oxopropyl phosphate => L-Histidinol phosphate. L-Histidinol phosphate + 2-Oxoglutarate <=> 3-(Imidazol-4-yl)-2-oxopropyl phosphate + L-Glutamate (R03243, EC 2.6.1.9). Catalysed by histidinol-phosphate aminotransferase: DESACE_02510.
8. L-Histidinol phosphate => L-Histidinol. Reaction R03013. No gene is listed for this step.
9. L-Histidinol => L-Histidinal. L-Histidinol + NAD+ <=> L-Histidinal + NADH + H+ (R03012, EC 1.1.1.23). Catalysed by histidinol dehydrogenase: DESACE_03570.
10. L-Histidinal => L-Histidine. L-Histidinal + H2O + NAD+ <=> L-Histidine + NADH + H+ (R01163, EC 1.1.1.23). Catalysed by histidinol dehydrogenase: DESACE_03570.

Shikimate pathway, phosphoenolpyruvate + erythrose-4P => chorismate (module M00022, partly present)
1. Phosphoenolpyruvate + D-Erythrose 4-phosphate => 2-Dehydro-3-deoxy-D-arabino-heptonate 7-phosphate. Phosphoenolpyruvate + D-Erythrose 4-phosphate + H2O <=> 2-Dehydro-3-deoxy-D-arabino-heptonate 7-phosphate + Orthophosphate (R01826, EC 2.5.1.54). Catalysed by 3-deoxy-7-phosphoheptulonate synthase: DESACE_06435.
2. 2-Dehydro-3-deoxy-D-arabino-heptonate 7-phosphate => 3-Dehydroquinate. 2-Dehydro-3-deoxy-D-arabino-heptonate 7-phosphate <=> 3-Dehydroquinate + Orthophosphate (R03083, EC 4.2.3.4). Catalysed by 3-dehydroquinate synthase: DESACE_00405.
3. 3-Dehydroquinate => 3-Dehydroshikimate. 3-Dehydroquinate <=> 3-Dehydroshikimate + H2O (R03084, EC 4.2.1.10). Catalysed by 3-dehydroquinate dehydratase II: DESACE_07990.
4. 3-Dehydroshikimate => Shikimate. Reaction R02413. No gene is listed for this step.
5. Shikimate => Shikimate 3-phosphate. ATP + Shikimate <=> ADP + Shikimate 3-phosphate (R02412, EC 2.7.1.71). Catalysed by shikimate kinase: DESACE_07820.
6. Shikimate 3-phosphate => 5-O-(1-Carboxyvinyl)-3-phosphoshikimate. Phosphoenolpyruvate + Shikimate 3-phosphate <=> Orthophosphate + 5-O-(1-Carboxyvinyl)-3-phosphoshikimate (R03460, EC 2.5.1.19). Catalysed by 3-phosphoshikimate 1-carboxyvinyltransferase: DESACE_01585.
7. 5-O-(1-Carboxyvinyl)-3-phosphoshikimate => Chorismate. 5-O-(1-Carboxyvinyl)-3-phosphoshikimate <=> Chorismate + Orthophosphate (R01714, EC 4.2.3.5). Catalysed by chorismate synthase: DESACE_07815.

Methionine biosynthesis, aspartate => homoserine => methionine (module M00017, partly present)
1. L-Aspartate => 4-Phospho-L-aspartate. Reaction R00480 (DESACE_05860), as in step 1 of module M00527.
2. 4-Phospho-L-aspartate => L-Aspartate 4-semialdehyde. Reaction R02291 (DESACE_08660), as in step 2 of module M00527.
3. L-Aspartate 4-semialdehyde => L-Homoserine. L-Homoserine + NAD+ <=> L-Aspartate 4-semialdehyde + NADH + H+ (R01773, EC 1.1.1.3). Catalysed by homoserine dehydrogenase: DESACE_00535. Alternatively: L-Homoserine + NADP+ <=> L-Aspartate 4-semialdehyde + NADPH + H+ (R01775, EC 1.1.1.3). Catalysed by homoserine dehydrogenase: DESACE_00535.
4. L-Homoserine => O-Succinyl-L-homoserine. Reaction R01777. No gene is listed for this step.
5. O-Succinyl-L-homoserine => L-Cystathionine. Reaction R03260. No gene is listed for this step.
6. From the product of step 3: L-Homoserine => O-Phospho-L-homoserine. Reaction R01771. No gene is listed for this step.
7. O-Phospho-L-homoserine => L-Cystathionine. Reaction R13363. No gene is listed for this step.
8. L-Cystathionine => L-Homocysteine. Reaction R01286. No gene is listed for this step.
9. L-Homocysteine => L-Methionine. 5-Methyltetrahydrofolate + L-Homocysteine <=> Tetrahydrofolate + L-Methionine (R00946, EC 2.1.1.13). Catalysed by 5-methyltetrahydrofolate--homocysteine methyltransferase: DESACE_03895. Alternatively: 5-Methyltetrahydropteroyltri-L-glutamate + L-Homocysteine <=> Tetrahydropteroyltri-L-glutamate + L-Methionine (R04405, EC 2.1.1.14). Catalysed by 5-methyltetrahydropteroyltriglutamate--homocysteine methyltransferase: DESACE_00810.

Tyrosine biosynthesis, chorismate => HPP => tyrosine (module M00025, partly present)
1. Chorismate <=> Prephenate (R01715, EC 5.4.99.5). Catalysed by chorismate mutase / prephenate dehydratase: DESACE_05845.
2. Prephenate => 3-(4-Hydroxyphenyl)pyruvate. Prephenate + NAD+ <=> 3-(4-Hydroxyphenyl)pyruvate + CO2 + NADH + H+ (R01728, EC 1.3.1.12). Catalysed by prephenate dehydrogenase: DESACE_02505.
3. 3-(4-Hydroxyphenyl)pyruvate => L-Tyrosine. L-Tyrosine + 2-Oxoglutarate <=> 3-(4-Hydroxyphenyl)pyruvate + L-Glutamate (R00734, EC 2.6.1.1, 2.6.1.9). Catalysed by aspartate aminotransferase: DESACE_07585, DESACE_09015; histidinol-phosphate aminotransferase: DESACE_02510.

Isoleucine biosynthesis, pyruvate => 2-oxobutanoate (module M00535, partly present)
1. Pyruvate => (R)-2-Methylmalate. Reaction R07399. No gene is listed for this step.
2. (R)-2-Methylmalate => 2-Methylmaleate. (R)-2-Methylmalate <=> 2-Methylmaleate + H2O (R03896, EC 4.2.1.35). Catalysed by 3-isopropylmalate/(R)-2-methylmalate dehydratase large subunit: DESACE_04875; 3-isopropylmalate/(R)-2-methylmalate dehydratase small subunit: leuD (DESACE_04870).
3. 2-Methylmaleate => D-erythro-3-Methylmalate. 2-Methylmaleate + H2O <=> D-erythro-3-Methylmalate (R03898, EC 4.2.1.35). Catalysed by 3-isopropylmalate/(R)-2-methylmalate dehydratase large subunit: DESACE_04875; 3-isopropylmalate/(R)-2-methylmalate dehydratase small subunit: leuD.
4. D-erythro-3-Methylmalate => 2-Oxobutanoate. 2-Oxobutanoate + CO2 + NADH + H+ <=> D-erythro-3-Methylmalate + NAD+ (R00994, EC 1.1.1.85). Catalysed by 3-isopropylmalate dehydrogenase: DESACE_04865.

Formaldehyde assimilation, ribulose monophosphate pathway (module M00345, partly present)
1. D-Ribulose 5-phosphate + Formaldehyde <=> D-arabino-Hex-3-ulose 6-phosphate. Reaction R05338. No gene is listed for this step.
2. D-arabino-Hex-3-ulose 6-phosphate <=> D-Fructose 6-phosphate. Reaction R05339. No gene is listed for this step.
3. D-Fructose 6-phosphate <=> D-Fructose 1,6-bisphosphate. ATP + D-Fructose 6-phosphate <=> ADP + D-Fructose 1,6-bisphosphate (R00756, EC 2.7.1.11). Catalysed by 6-phosphofructokinase 1: DESACE_09405.
4. D-Fructose 1,6-bisphosphate <=> D-Glyceraldehyde 3-phosphate. D-Fructose 1,6-bisphosphate <=> Glycerone phosphate + D-Glyceraldehyde 3-phosphate (R01068, EC 4.1.2.13). Catalysed by fructose-bisphosphate aldolase, class II: DESACE_00140.

Further reactions
- N-Succinyl-2-L-amino-6-oxoheptanedioate => N-Succinyl-LL-2,6-diaminoheptanedioate. N-Succinyl-LL-2,6-diaminoheptanedioate + 2-Oxoglutarate <=> N-Succinyl-2-L-amino-6-oxoheptanedioate + L-Glutamate (R04475, EC 2.6.1.17). Catalysed by acetylornithine/N-succinyldiaminopimelate aminotransferase: DESACE_07355.
- L-Threonine => 2-Oxobutanoate. L-Threonine <=> 2-Oxobutanoate + Ammonia (R00996, EC 4.3.1.19). Catalysed by threonine dehydratase: DESACE_09155.
- L-Methionine => S-Adenosyl-L-methionine. Orthophosphate + Diphosphate + S-Adenosyl-L-methionine <=> ATP + L-Methionine + H2O (R00177, EC 2.5.1.6). Catalysed by S-adenosylmethionine synthetase: DESACE_09605.
- O-Phospho-L-homoserine => L-Threonine. O-Phospho-L-homoserine + H2O <=> L-Threonine + Orthophosphate (R01466, EC 4.2.3.1). Catalysed by threonine synthase: DESACE_02065.
- 3-Phospho-D-glycerate <=> 3-Phosphonooxypyruvate. 3-Phospho-D-glycerate + NAD+ <=> 3-Phosphonooxypyruvate + NADH + H+ (R01513, EC 1.1.1.95). Catalysed by D-3-phosphoglycerate dehydrogenase / 2-oxoglutarate reductase: DESACE_09225.
- Prephenate => Phenylpyruvate. Prephenate <=> Phenylpyruvate + H2O + CO2 (R01373, EC 4.2.1.51). Catalysed by chorismate mutase / prephenate dehydratase: DESACE_05845.
- Phenylpyruvate => L-Phenylalanine. L-Phenylalanine + 2-Oxoglutarate <=> Phenylpyruvate + L-Glutamate (R00694, EC 2.6.1.1, 2.6.1.9). Catalysed by aspartate aminotransferase: DESACE_07585, DESACE_09015; histidinol-phosphate aminotransferase: DESACE_02510.
- L-Arogenate => L-Phenylalanine. L-Arogenate <=> L-Phenylalanine + H2O + CO2 (R00691, EC 4.2.1.51). Catalysed by chorismate mutase / prephenate dehydratase: DESACE_05845.
- D-Ribose 5-phosphate => 5-Phospho-alpha-D-ribose 1-diphosphate. ATP + D-Ribose 5-phosphate <=> AMP + 5-Phospho-alpha-D-ribose 1-diphosphate (R01049, EC 2.7.6.1). Catalysed by ribose-phosphate pyrophosphokinase: DESACE_00515.
- Pyruvate => Oxaloacetate. ATP + Pyruvate + HCO3- <=> ADP + Orthophosphate + Oxaloacetate (R00344, EC 6.4.1.1). Catalysed by pyruvate carboxylase: DESACE_00795.
- 3-Methyl-2-oxobutanoic acid => alpha-Isopropylmalate. alpha-Isopropylmalate + CoA <=> Acetyl-CoA + 3-Methyl-2-oxobutanoic acid + H2O (R01213, EC 2.3.3.13). Catalysed by 2-isopropylmalate synthase: DESACE_01385, DESACE_05855, DESACE_06865.
- alpha-Isopropylmalate => (2R,3S)-3-Isopropylmalate. (2R,3S)-3-Isopropylmalate <=> alpha-Isopropylmalate (R10170, EC 4.2.1.33). Catalysed by 3-isopropylmalate/(R)-2-methylmalate dehydratase large subunit: DESACE_04875; 3-isopropylmalate/(R)-2-methylmalate dehydratase small subunit: leuD.
- (2R,3S)-3-Isopropylmalate => 4-Methyl-2-oxopentanoate. (2R,3S)-3-Isopropylmalate + NAD+ <=> 4-Methyl-2-oxopentanoate + CO2 + NADH + H+ (R10052, EC 1.1.1.85). Catalysed by 3-isopropylmalate dehydrogenase: DESACE_04865.
- L-Aspartate <=> Oxaloacetate. L-Aspartate + 2-Oxoglutarate <=> Oxaloacetate + L-Glutamate (R00355, EC 2.6.1.1). Catalysed by aspartate aminotransferase: DESACE_07585, DESACE_09015.
- L-Glutamate => L-Glutamine. ATP + L-Glutamate + Ammonia <=> ADP + Orthophosphate + L-Glutamine (R00253, EC 6.3.1.2). Catalysed by glutamine synthetase: DESACE_02660.
- L-Glutamine => L-Glutamate. 2 L-Glutamate + NADP+ <=> L-Glutamine + 2-Oxoglutarate + NADPH + H+ (R00114, EC 1.4.1.13). Catalysed by glutamate synthase (NADPH) small chain: DESACE_00385.
- Glycine <=> L-Serine. 5,10-Methylenetetrahydrofolate + Glycine + H2O <=> Tetrahydrofolate + L-Serine (R00945, EC 2.1.2.1). Catalysed by glycine hydroxymethyltransferase: glyA (DESACE_02930).
- L-Serine => Pyruvate. L-Serine <=> Pyruvate + Ammonia (R00220, EC 4.3.1.19). Catalysed by threonine dehydratase: DESACE_09155.
- (S)-1-Pyrroline-5-carboxylate => L-Proline. L-Proline + NAD+ <=> (S)-1-Pyrroline-5-carboxylate + NADH + H+ (R01248, EC 1.5.1.2). Catalysed by pyrroline-5-carboxylate reductase: DESACE_03785.
- O-Phospho-L-serine => L-Cysteine. O-Phospho-L-serine + Hydrogen sulfide <=> L-Cysteine + Orthophosphate (R07274, EC 2.5.1.47). Catalysed by cysteine synthase: DESACE_07340.
- L-Histidinol => L-Histidine. L-Histidinol + 2 NAD+ + H2O <=> L-Histidine + 2 NADH + 2 H+ (R01158, EC 1.1.1.23). Catalysed by histidinol dehydrogenase: DESACE_03570.
- L-Leucine <=> 4-Methyl-2-oxopentanoate. L-Leucine + 2-Oxoglutarate <=> 4-Methyl-2-oxopentanoate + L-Glutamate (R01090, EC 2.6.1.42). Catalysed by branched-chain amino acid aminotransferase: DESACE_04830.

Modules complete in this genome
- Lysine biosynthesis, DAP aminotransferase pathway, aspartate => lysine (M00527)
- Valine/isoleucine biosynthesis, pyruvate => valine / 2-oxobutanoate => isoleucine (M00019)
- Cysteine biosynthesis, serine => cysteine (M00021)
- Tryptophan biosynthesis, chorismate => tryptophan (M00023)
- Ornithine biosynthesis, glutamate => ornithine (M00028)
- Citrate cycle, first carbon oxidation, oxaloacetate => 2-oxoglutarate (M00010)
- Glycolysis, core module involving three-carbon compounds (M00002)
- PRPP biosynthesis, ribose-5P => PRPP (M00005)
- Pentose phosphate pathway, non-oxidative phase, fructose-6P => ribose-5P (M00007)
- Proline biosynthesis, glutamate => proline (M00015)
- Isoleucine biosynthesis, threonine => 2-oxobutanoate => isoleucine (M00570)
- Leucine biosynthesis, 2-oxoisovalerate => 2-oxoisocaproate (M00432)
- Arginine biosynthesis, ornithine => arginine (M00844)
